# Cardiolipin Biosynthesis CL(16:0/16:0/16:0/18:1(9Z)) (SMP0098227, PW099250)

Organism: Drosophila melanogaster
Category: Metabolic

## Description
Cardiolipin (CL) is an important component of the inner mitochondrial membrane where it constitutes about 20% of the total lipid composition. It is essential for the optimal function of numerous enzymes that are involved in mitochondrial energy metabolism (Wikipedia). Cardiolipin biosynthesis occurs mainly in the mitochondria, but there also exists an alternative synthesis route for CDP-diacylglycerol that takes place in the endoplasmic reticulum. This second route may supplement this pathway. All membrane-localized enzymes are coloured dark green in the image. First, dihydroxyacetone phosphate (or glycerone phosphate) from glycolysis is used by the cytosolic enzyme glycerol-3-phosphate dehydrogenase [NAD(+)] to synthesize sn-glycerol 3-phosphate. Second, the mitochondrial outer membrane enzyme glycerol-3-phosphate acyltransferase esterifies an acyl-group to the sn-1 position of sn-glycerol 3-phosphate to form 1-acyl-sn-glycerol 3-phosphate (lysophosphatidic acid or LPA). Third, the enzyme 1-acyl-sn-glycerol-3-phosphate acyltransferase converts LPA into phosphatidic acid (PA or 1,2-diacyl-sn-glycerol 3-phosphate) by esterifying an acyl-group to the sn-2 position of the glycerol backbone. PA is then transferred to the inner mitochondrial membrane to continue cardiolipin synthesis. Fourth, magnesium-dependent phosphatidate cytidylyltransferase catalyzes the conversion of PA into CDP-diacylglycerol. Fifth, CDP-diacylglycerol--glycerol-3-phosphate 3-phosphatidyltransferase synthesizes phosphatidylglycerophosphate (PGP). Sixth, phosphatidylglycerophosphatase and protein-tyrosine phosphatase dephosphorylates PGP to form phosphatidylglycerol (PG). Last, cardiolipin synthase catalyzes the synthesis of cardiolipin by transferring a phosphatidyl group from a second CDP-diacylglycerol to PG. It requires a divalent metal cation cofactor.

## Proteins
Phosphatidate cytidylyltransferase (CdsA-RA, B6IDT4); BcDNA.GH07066 (mino, Q9Y137); 1-acyl-sn-glycerol-3-phosphate acyltransferase (Agpat1, Q9VYJ4); Glycerol-3-phosphate dehydrogenase [NAD(+)], cytoplasmic (Gpdh, Q9VML0); CDP-diacylglycerol--glycerol-3-phosphate 3-phosphatidyltransferase (PL D, Q9VE36); Phosphatidylglycerophosphatase and protein-tyrosine phosphatase 1 (PTPMT1, Q9VCI6); Probable cardiolipin synthase (CMP-forming) (CLS, Q9VBN4)

## Metabolites
CDP-DG(16:0/16:0); CDP-DG(16:0/18:1(9Z)); CL(16:0/16:0/16:0/18:1(9Z)); Coenzyme A; Cytidine monophosphate; Cytidine triphosphate; Dihydroxyacetone phosphate; Glycerol 3-phosphate; Hydrogen Ion; LPA(16:0/0:0); NAD; NADH; PA(16:0/16:0); PG(16:0/16:0); PGP(16:0/16:0); Palmityl-CoA; Phosphate; Pyrophosphate; Water

## Reactions
1. NADH + Dihydroxyacetone phosphate + Hydrogen Ion => NAD + Glycerol 3-phosphate; catalysed by Glycerol-3-phosphate dehydrogenase [NAD(+)], cytoplasmic (Gpdh)
2. Palmityl-CoA + Glycerol 3-phosphate => Coenzyme A + LPA(16:0/0:0); catalysed by BcDNA.GH07066 (mino)
3. Palmityl-CoA + LPA(16:0/0:0) => Coenzyme A + PA(16:0/16:0); catalysed by 1-acyl-sn-glycerol-3-phosphate acyltransferase (Agpat1)
4. Transport: PA(16:0/16:0) [Mitochondrial Outer Membrane] => PA(16:0/16:0) [Mitochondrial Inner Membrane]
5. Cytidine triphosphate + PA(16:0/16:0) => Pyrophosphate + CDP-DG(16:0/16:0); catalysed by Phosphatidate cytidylyltransferase (CdsA-RA); EC 2.7.7.41
6. Glycerol 3-phosphate + CDP-DG(16:0/16:0) => Cytidine monophosphate + PGP(16:0/16:0); catalysed by CDP-diacylglycerol--glycerol-3-phosphate 3-phosphatidyltransferase (PL D); EC 2.7.8.5
7. Water + PGP(16:0/16:0) => PG(16:0/16:0) + Phosphate; catalysed by Phosphatidylglycerophosphatase and protein-tyrosine phosphatase 1 (PTPMT1)
8. PG(16:0/16:0) + CDP-DG(16:0/18:1(9Z)) => Cytidine monophosphate + CL(16:0/16:0/16:0/18:1(9Z)); catalysed by Probable cardiolipin synthase (CMP-forming) (CLS)

## Linked pathways
Glycolysis via Dihydroxyacetone phosphate